One subsystem of AGORA2 Salmonella enterica subsp enterica serovar Heidelberg str CFSAN00328, a genome-scale metabolic model of Salmonella enterica subsp enterica serovar Heidelberg str CFSAN00328, version 2.01: 11 reactions and 21 genes.

1. formamidase, EC 3.5.1.49
   Formamide + Water => Formate + Ammonium  (cytosol)

2. Formate Dehydrogenase, EC 1.2.1.2
   Formate + Nicotinamide adenine dinucleotide => Carbon dioxide + Nicotinamide adenine dinucleotide - reduced  (cytosol)
   Genes: CFSAN00328_RS45665 or CFSAN00328_RS0124060 or CFSAN00328_RS45670 or (CFSAN00328_RS30035 or CFSAN00328_RS30040) or CFSAN00328_RS30050 or CFSAN00328_RS30045 or CFSAN00328_RS30030

3. Glyoxylate synthase, reversible, EC 2.3.3.9
   Coenzyme A + proton + L-malate <=> Acetyl-CoA + glyoxylate + Water  (cytosol)
   Genes: 1182170.3.72_44.peg

4. glyoxalate carboligase, EC 4.1.1.47
   2 glyoxylate + proton => 2-Hydroxy-3-oxopropanoate + Carbon dioxide  (cytosol)
   Genes: CFSAN00328_RS35350

5. hydroxypyruvate isomerase, EC 5.3.1.22
   3-hydroxypyruvate <=> 2-Hydroxy-3-oxopropanoate  (cytosol)
   Genes: CFSAN00328_RS35355 or CFSAN00328_RS32565

6. tartronate semialdehyde reductase irreversible
   2-Hydroxy-3-oxopropanoate + proton + Nicotinamide adenine dinucleotide - reduced => D-glycerate + Nicotinamide adenine dinucleotide  (cytosol)
   Genes: CFSAN00328_RS25540 or CFSAN00328_RS35360

7. tartronate semialdehyde reductase, NADP, EC 1.1.1.60
   2-Hydroxy-3-oxopropanoate + proton + Nicotinamide adenine dinucleotide phosphate - reduced <=> D-glycerate + Nicotinamide adenine dinucleotide phosphate  (cytosol)
   Genes: CFSAN00328_RS25540 or CFSAN00328_RS35360

8. Glyoxylate Oxidase
   glyoxylate + Water + Nicotinamide adenine dinucleotide => 2 proton + Nicotinamide adenine dinucleotide - reduced + oxalate(2-)  (cytosol)
   Genes: CFSAN00328_RS29110

9. lacaldehyde reductase (S-propane-1,2-diol forming), EC 1.1.1.77
   proton + (S)-lactaldehyde + Nicotinamide adenine dinucleotide - reduced <=> (S)-propane-1,2-diol + Nicotinamide adenine dinucleotide  (cytosol)
   Genes: CFSAN00328_RS28280

10. Phosphoglycolate Phosphatase, EC 3.1.3.18
   2-phosphonatoglycolate(3-) + Water => glycolate + hydrogenphosphate  (cytosol)
   Genes: CFSAN00328_RS42635

11. L(+)-tartrate dehydratase, EC 4.2.1.32
   L-tartrate => Water + Oxaloacetate  (cytosol)
   Genes: CFSAN00328_RS26035 or (CFSAN00328_RS35675 or CFSAN00328_RS26040 or CFSAN00328_RS46845)

Genes: CFSAN00328_RS45665, CFSAN00328_RS0124060, CFSAN00328_RS45670, CFSAN00328_RS30035, CFSAN00328_RS30040, CFSAN00328_RS30050, CFSAN00328_RS30045, CFSAN00328_RS30030, CFSAN00328_RS35350, CFSAN00328_RS29110, 1182170.3.72_44.peg, CFSAN00328_RS35355, CFSAN00328_RS32565, CFSAN00328_RS28280, CFSAN00328_RS42635, CFSAN00328_RS26035, CFSAN00328_RS35675, CFSAN00328_RS26040, CFSAN00328_RS46845, CFSAN00328_RS25540, CFSAN00328_RS35360

Subsystem: Glyoxylate and dicarboxylate metabolism